One subsystem of AGORA2 Bacteroides cellulosilyticus DSM 14838, a genome-scale metabolic model of Bacteroides cellulosilyticus DSM 14838, version 2.01: 11 reactions and 9 genes.

1. acyl-carrier protein synthase, EC 2.7.8.7
   apoprotein + CoA -> acyl carrier protein + H+ + adenosine 3,5-bismonophosphate(4-)  (cytosol)
   MetaNetX MNXR81542

2. 3-methyl-2-oxobutanoate hydroxymethyltransferase, EC 2.1.2.11
   3-methyl-2-oxobutanoate + H2O + 5,10-Methylenetetrahydrofolate -> 2-Dehydropantoate + 5,6,7,8-Tetrahydrofolate  (cytosol)
   Genes: 537012.5.4114.peg
   MetaNetX MNXR3626

3. 2-dehydropantoate 2-reductase, EC 1.1.1.169
   2-Dehydropantoate + H+ + NADPH -> NADP+ + (R)-Pantoate  (cytosol)
   Genes: 537012.5.1540.peg

4. pantothenate synthase, EC 6.3.2.1
   beta-alanine + ATP + (R)-Pantoate -> AMP + H+ + (R)-Pantothenate + Diphosphate  (cytosol)
   Genes: 537012.5.3015.peg
   MetaNetX MNXR4088

5. Pantothenate Kinase, EC 2.7.1.33
   ATP + (R)-Pantothenate -> D-4-Phosphopantothenate + ADP + H+  (cytosol)
   Genes: 537012.5.3202_8.peg or 537012.5.3239_9.peg
   Rhea 16376; KEGG R03018; MetaNetX MNXR103050

6. Phosphopantothenate-Cysteine Ligase, EC 6.3.2.-, 6.3.2.5
   D-4-Phosphopantothenate + ATP + L-cysteine -> N-((R)-4-Phosphopantothenoyl)-L-cysteine + AMP + H+ + Diphosphate  (cytosol)
   Genes: 537012.5.peg.520
   Rhea 25159; KEGG R04230; MetaNetX MNXR103120

7. Phosphopantothenoylcysteine Decarboxylase, EC 4.1.1.36
   N-((R)-4-Phosphopantothenoyl)-L-cysteine + H+ -> CO2 + Pantetheine 4-phosphate  (cytosol)
   Genes: 537012.5.520.peg
   Rhea 16796; KEGG R03269; MetaNetX MNXR103098

8. Phosphopantetheine Adenylyltransferase (Ec 2.7.7.3)
   ATP + H+ + Pantetheine 4-phosphate -> Dephospho-CoA + Diphosphate  (cytosol)
   Genes: 537012.5.1931_15.peg
   MetaNetX MNXR4514

9. Dephospho Coenzyme A Kinase, EC 2.7.1.24
   ATP + Dephospho-CoA -> ADP + CoA + H+  (cytosol)
   Genes: 537012.5.3446_12.peg
   Rhea 18248; KEGG R00130; MetaNetX MNXR97762

10. ATP:Pantothenate 4-Phosphotransferase, EC 2.7.1.33
   ATP + pantetheine <-> ADP + H+ + Pantetheine 4-phosphate  (cytosol)
   Genes: 537012.5.3202_8.peg or 537012.5.3239_9.peg
   MetaNetX MNXR5843

11. (R)-4-Phosphopantothenate:L-Cysteine Ligase Ec:6.3.2.5
   D-4-Phosphopantothenate + CTP + L-cysteine -> N-((R)-4-Phosphopantothenoyl)-L-cysteine + CMP + H+ + Diphosphate  (cytosol)
   Genes: 537012.5.520.peg
   MetaNetX MNXR4400

Subsystem: CoA synthesis